Valine, leucine and isoleucine degradation in Dehalococcoides sp. (strain VS)
Subsystem of Path2Models BMID000000140274, a genome-scale metabolic model of Dehalococcoides sp. (strain VS). It holds 7 reactions and 6 genes.
The model assigns no subsystems; reactions are grouped by the KEGG pathway of their KEGG reaction, so a group may be only a fragment of its pathway. Arrows are two-way because the pipeline did not curate directions.

1. L-Isoleucine:oxygen oxidoreductase (deaminating) (MNXR5949_i), EC 1.4.3.2
   H2O + L-isoleucine zwitterion + dioxygen <=> NH4(+) + hydrogen peroxide + (S)-3-methyl-2-oxovalerate  (intracellular)
   Genes: DhcVS_9

2. L-Isoleucine:2-oxoglutarate aminotransferase (MNXR31743_i), EC 2.6.1.42, 2.6.1.67
   2-oxoglutarate + L-isoleucine zwitterion <=> (S)-3-methyl-2-oxovalerate + L-glutamate  (intracellular)
   Genes: DhcVS_9 or MetaCyc_GJ8J_9_MONOMER

3. L-Valine:2-oxoglutarate aminotransferase (MNXR32586_i), EC 2.6.1.42, 2.6.1.6
   3-methyl-2-oxobutanoate + L-glutamate <=> L-valine zwitterion + 2-oxoglutarate  (intracellular)
   Genes: DhcVS_9 or MetaCyc_GJ8J_9_MONOMER

4. L-Leucine:2-oxoglutarate aminotransferase (MNXR31792_i), EC 2.6.1.42, 2.6.1.6, 2.6.1.67
   4-methyl-2-oxopentanoate + L-glutamate <=> L-leucine zwitterion + 2-oxoglutarate  (intracellular)
   Genes: DhcVS_9 or MetaCyc_GJ8J_9_MONOMER

5. L-leucine:NAD+ oxidoreductase (deaminating) (MNXR5732_i), EC 1.4.1.9
   H(+) + NADH(2-) + NH4(+) + 4-methyl-2-oxopentanoate <=> L-leucine zwitterion + H2O + NAD(+)  (intracellular)
   Genes: DhcVS_9

6. L-Valine:NAD+ oxidoreductase(deaminating) (MNXR14818_i), EC 1.4.1.23, 1.4.1.9
   H(+) + NADH(2-) + NH4(+) + 3-methyl-2-oxobutanoate <=> L-valine zwitterion + H2O + NAD(+)  (intracellular)
   Genes: DhcVS_9

7. enzyme N6-(dihydrolipoyl)lysine:NAD+ oxidoreductase (MNXR60456_i), EC 1.8.1.4
   H(+) + NADH(2-) + Enzyme N6-(lipoyl)lysine <=> dihydrolipoylprotein + NAD(+)  (intracellular)
   Genes: DhcVS_630 or DhcVS_631 or DhcVS_632 or DhcVS_633